Glycine, serine and threonine metabolism - Escherichia coli ABU 83972
KEGG pathway eab00260
Organism: Escherichia coli ABU 83972 (Prokaryotes > Bacteria > Enterobacteria > Escherichia)
Genes are placed on KEGG's reference pathway by orthology. The organism may not use every step.
Class: Metabolism > Amino acid metabolism

Threonine biosynthesis, aspartate => homoserine => threonine (module M00018, complete in this genome):
1) L-Aspartate => 4-Phospho-L-aspartate. ATP + L-Aspartate <=> ADP + 4-Phospho-L-aspartate (R00480, EC 2.7.2.4). Catalysed by aspartate kinase: lysC (ECABU_c45470); bifunctional aspartokinase / homoserine dehydrogenase 1: thrA (ECABU_c00010); bifunctional aspartokinase / homoserine dehydrogenase 2: metL (ECABU_c44470).
2) 4-Phospho-L-aspartate => L-Aspartate 4-semialdehyde. L-Aspartate 4-semialdehyde + Orthophosphate + NADP+ <=> 4-Phospho-L-aspartate + NADPH + H+ (R02291, EC 1.2.1.11). Catalysed by aspartate-semialdehyde dehydrogenase: asd (ECABU_c38620).
3) L-Aspartate 4-semialdehyde <=> L-Homoserine. L-Homoserine + NAD+ <=> L-Aspartate 4-semialdehyde + NADH + H+ (R01773, EC 1.1.1.3). Catalysed by bifunctional aspartokinase / homoserine dehydrogenase 1: thrA; bifunctional aspartokinase / homoserine dehydrogenase 2: metL. Alternatively: L-Homoserine + NADP+ <=> L-Aspartate 4-semialdehyde + NADPH + H+ (R01775, EC 1.1.1.3). Catalysed by bifunctional aspartokinase / homoserine dehydrogenase 1: thrA; bifunctional aspartokinase / homoserine dehydrogenase 2: metL.
4) L-Homoserine => O-Phospho-L-homoserine. ATP + L-Homoserine <=> ADP + O-Phospho-L-homoserine (R01771, EC 2.7.1.39). Catalysed by homoserine kinase: thrB (ECABU_c00020).
5) O-Phospho-L-homoserine => L-Threonine. O-Phospho-L-homoserine + H2O <=> L-Threonine + Orthophosphate (R01466, EC 4.2.3.1). Catalysed by threonine synthase: thrC (ECABU_c00030).

Serine biosynthesis, glycerate-3P => serine (module M00020, complete in this genome):
1) 3-Phospho-D-glycerate <=> 3-Phosphonooxypyruvate. 3-Phospho-D-glycerate + NAD+ <=> 3-Phosphonooxypyruvate + NADH + H+ (R01513, EC 1.1.1.95). Catalysed by D-3-phosphoglycerate dehydrogenase / 2-oxoglutarate reductase: ECABU_c31080, serA (ECABU_c31960).
2) 3-Phosphonooxypyruvate <=> O-Phospho-L-serine. O-Phospho-L-serine + 2-Oxoglutarate <=> 3-Phosphonooxypyruvate + L-Glutamate (R04173, EC 2.6.1.52). Catalysed by phosphoserine aminotransferase: serC (ECABU_c09450).
3) O-Phospho-L-serine => L-Serine. O-Phospho-L-serine + H2O <=> L-Serine + Orthophosphate (R00582, EC 3.1.3.3). Catalysed by phosphoserine phosphatase: serB (ECABU_c50230).

Betaine biosynthesis, choline => betaine (module M00555, complete in this genome):
1) Choline => Betaine aldehyde. Choline + Acceptor <=> Betaine aldehyde + Reduced acceptor (R01025, EC 1.1.99.1). Catalysed by choline dehydrogenase: betA (ECABU_c04070).
2) Betaine aldehyde => Betaine. Betaine aldehyde + NAD+ + H2O <=> Betaine + NADH + 2 H+ (R02565, EC 1.2.1.8). Catalysed by betaine-aldehyde dehydrogenase: betB (ECABU_c04080). Alternatively: Betaine aldehyde + NADP+ + H2O <=> Betaine + NADPH + 2 H+ (R02566, EC 1.2.1.8). Catalysed by betaine-aldehyde dehydrogenase: betB.

Glycine cleavage system (module M00621, complete in this genome):
1) Glycine + Lipoylprotein <=> [Protein]-S8-aminomethyldihydrolipoyllysine + CO2 (R03425, EC 1.4.4.2). Catalysed by glycine cleavage system P protein (glycine dehydrogenase): gcvP (ECABU_c31840).
2) [Protein]-S8-aminomethyldihydrolipoyllysine + Tetrahydrofolate <=> Dihydrolipoylprotein + 5,10-Methylenetetrahydrofolate + Ammonia (R04125, EC 2.1.2.10). Catalysed by glycine cleavage system T protein (aminomethyltransferase): gcvT (ECABU_c31860).
3) Dihydrolipoylprotein => Lipoylprotein. Dihydrolipoylprotein + NAD+ <=> Lipoylprotein + NADH + H+ (R03815, EC 1.8.1.4). Catalysed by dihydrolipoyl dehydrogenase: lpdA (ECABU_c01290), ECABU_c45880.
4) From the substrate of step 2: Glycine + Tetrahydrofolate => Ammonia + 5,10-Methylenetetrahydrofolate. Glycine + Tetrahydrofolate + NAD+ <=> 5,10-Methylenetetrahydrofolate + Ammonia + CO2 + NADH + H+ (R01221, EC 1.4.1.27). Catalysed by glycine cleavage system P protein (glycine dehydrogenase): gcvP; dihydrolipoyl dehydrogenase: lpdA, ECABU_c45880; glycine cleavage system T protein (aminomethyltransferase): gcvT; glycine cleavage system H protein: gcvH (ECABU_c31850).

Further reactions:
* Glycine <=> L-Serine. 5,10-Methylenetetrahydrofolate + Glycine + H2O <=> Tetrahydrofolate + L-Serine (R00945, EC 2.1.2.1). Catalysed by glycine hydroxymethyltransferase: glyA (ECABU_c28520).
* L-Serine => Pyruvate. L-Serine <=> Pyruvate + Ammonia (R00220, EC 4.3.1.17, 4.3.1.19). Catalysed by L-serine dehydratase: sdaB (ECABU_c30660), sdaA (ECABU_c20730), tdcG (ECABU_c35290); threonine dehydratase: tdcB (ECABU_c35340), ilvA (ECABU_c42540).
* L-Threonine <=> Glycine. L-Threonine <=> Glycine + Acetaldehyde (R00751, EC 4.1.2.48). Catalysed by threonine aldolase: ltaE (ECABU_c09110).
* Glycine <=> L-2-Amino-3-oxobutanoic acid. Acetyl-CoA + Glycine <=> CoA + L-2-Amino-3-oxobutanoic acid (R00371, EC 2.3.1.29). Catalysed by glycine C-acetyltransferase: kbl (ECABU_c40590).
* Glycine <=> L-Allothreonine. L-Allothreonine <=> Glycine + Acetaldehyde (R06171, EC 4.1.2.48). Catalysed by threonine aldolase: ltaE.
* L-Allothreonine => L-2-Amino-3-oxobutanoic acid. L-Allothreonine + NADP+ <=> L-2-Amino-3-oxobutanoic acid + NADPH + H+ (R10851, EC 1.1.1.381). Catalysed by 3-hydroxy acid dehydrogenase / malonic semialdehyde reductase: ydfG (ECABU_c17700).
* L-Threonine => 2-Oxobutanoate. L-Threonine <=> 2-Oxobutanoate + Ammonia (R00996, EC 4.3.1.19). Catalysed by threonine dehydratase: tdcB, ilvA.
* L-Threonine => L-2-Amino-3-oxobutanoic acid. L-Threonine + NAD+ <=> L-2-Amino-3-oxobutanoic acid + NADH + H+ (R01465, EC 1.1.1.103). Catalysed by threonine 3-dehydrogenase: tdh (ECABU_c40580).
* L-Serine <=> D-Serine (R00589, EC 5.1.1.10). Catalysed by amino-acid racemase: ygeA (ECABU_c31380).
* D-Serine <=> Pyruvate. D-Serine <=> Pyruvate + Ammonia (R00221, EC 4.3.1.18). Catalysed by D-serine dehydratase: dsdA (ECABU_c26860).
* L-Serine => Phosphatidylserine. CDP-diacylglycerol + L-Serine <=> CMP + Phosphatidylserine (R01800, EC 2.7.8.8). Catalysed by CDP-diacylglycerol---serine O-phosphatidyltransferase: pssA (ECABU_c28870).
* L-Serine => L-Tryptophan. L-Serine + Indoleglycerol phosphate <=> L-Tryptophan + D-Glyceraldehyde 3-phosphate + H2O (R02722, EC 4.2.1.20). Catalysed by tryptophan synthase alpha chain: trpA (ECABU_c15410); tryptophan synthase beta chain: trpB (ECABU_c15420).
* D-Glycerate <=> Hydroxypyruvate. D-Glycerate + NAD+ <=> Hydroxypyruvate + NADH + H+ (R01388, EC 1.1.1.81). Catalysed by glyoxylate/hydroxypyruvate/2-ketogluconate reductase: yiaE (ECABU_c39960); glyoxylate/hydroxypyruvate reductase: ycdW (ECABU_c12480).
* D-Glycerate <=> Hydroxypyruvate. D-Glycerate + NADP+ <=> Hydroxypyruvate + NADPH + H+ (R01392, EC 1.1.1.79, 1.1.1.81). Catalysed by glyoxylate/hydroxypyruvate/2-ketogluconate reductase: yiaE; glyoxylate/hydroxypyruvate reductase: ycdW.
* D-Glycerate => 2-Phospho-D-glycerate. D-Glycerate + ATP <=> 2-Phospho-D-glycerate + ADP (R08572, EC 2.7.1.165). Catalysed by glycerate 2-kinase: glxK (ECABU_c05930), garK (ECABU_c35370).
* 2-Phospho-D-glycerate <=> 3-Phospho-D-glycerate (R01518, EC 5.4.2.11, 5.4.2.12). Catalysed by 2,3-bisphosphoglycerate-dependent phosphoglycerate mutase: gpmA (ECABU_c07940); 2,3-bisphosphoglycerate-independent phosphoglycerate mutase: yibO (ECABU_c40530); 2,3-bisphosphoglycerate-dependent phosphoglycerate mutase: gpmB (ECABU_c50320).

Modules complete in this genome:
* Serine biosynthesis, glycerate-3P => serine (M00020)
* Threonine biosynthesis, aspartate => homoserine => threonine (M00018)
* Betaine biosynthesis, choline => betaine (M00555)
* Glycine cleavage system (M00621)
